sf301 (PaulineGHG/aucomana): 3-hydroxypropanoate/4-hydroxybutanate cycle
Organism: an organism or community that the file does not name
8 reactions and 14 genes.

reaction | equation | compartment | EC | gene rule | PMID
Acetyl-CoA:acetyl-CoA C-acetyltransferase | 2 acetyl-CoA ⇌ CoA + acetoacetyl-CoA | cytosol | - | (SF2854) or (SF2420) or (SF3921) | -
(S)-3-Hydroxybutanoyl-CoA:NAD+ oxidoreductase | (S)-3-hydroxybutanoyl-CoA + NAD+ ⇌ acetoacetyl-CoA + NADH + H+ | cytosol | - | (SF2419) or (SF3922) | -
methylmalonyl-CoA mutase (MCM) | (R)-methylmalonyl-CoA ⇌ succinyl-CoA | cytosol | - | SF2902 | -
(S)-3-hydroxybutanoyl-CoA dehydrogenase | (S)-3-hydroxybutanoyl-CoA ⇌ H2O + crotonyl-CoA | cytosol | - | SF2419 | -
3-hydroxypropionate dehydrogenase (NADP+) | 3-oxopropanoate + NADPH + H+ → 3-hydroxypropanoate + NADP+ | cytosol | - | SF1011 | -
Carbonic acid hydro-lyase | hydrogencarbonate + H+ ⇌ CO2 + H2O | cytosol | - | (SF0032) or (SF0123) or (SF1209) | -
acetyl CoA carboxylase, biotin carboxylase subunit | a [biotin carboxyl-carrier-protein dimer]-N6-biotinyl-L-lysine + hydrogencarbonate + ATP → phosphate + a [carboxyl-carrier protein dimer]-N6-carboxybiotinyl-L-lysine + ADP + H+ | cytosol | - | SF3294 | -
acetyl CoA carboxylase, carboxytransferase component, beta subunit | acetyl-CoA + a [carboxyl-carrier protein dimer]-N6-carboxybiotinyl-L-lysine → malonyl-CoA + a [biotin carboxyl-carrier-protein dimer]-N6-biotinyl-L-lysine | cytosol | - | (SF2395) or (SF2392) or (SF0175) or (SF3294) | -

Genes: SF2854, SF2420, SF3921, SF3294, SF2902, SF2419, SF3922, SF1011, SF2395, SF2392, SF0175, SF0032, SF0123, SF1209